One subsystem of ec3HP (hongzhonglu/Unified_Yeast_GEMs_Database), a genome-scale metabolic model of Saccharomyces cerevisiae S288C: 3 reactions and 3 genes.
The model file names no subsystems; reactions are grouped by the subsystem or pathway that their identifiers have in BiGG, VMH, KEGG or MetaCyc, so a group may be only a fragment of its pathway.

reaction | equation | compartment | EC | gene rule | PMID
2-aceto-2-hydroxybutanoate synthase (arm) | 2-oxobutanoate + H+ + pyruvate → pmet_r_0016 | mitochondrion | - | (ILV6 [YCL009C] and ILV2 [YMR108W]) or ILV2 [YMR108W] | -
3-isopropylmalate dehydrogenase (No1) | (2R,3S)-3-isopropylmalate + NAD + 3.06937e-05 prot_P04173 → (2S)-2-isopropyl-3-oxosuccinate + H+ + NADH | cytoplasm | - | LEU2 [YCL018W] | -
acetolactate synthase (arm) | H+ + 2 pyruvate → pmet_r_0097 | mitochondrion | - | (ILV6 [YCL009C] and ILV2 [YMR108W]) or ILV2 [YMR108W] | -

Genes: ILV6, ILV2, LEU2

Subsystem: C5-Branched dibasic acid metabolism